One subsystem of SRR9220676.asm1 (Gibbons-Lab/2021_microbiome_course_data), a genome-scale metabolic model of an organism or community that the file does not name: 40 reactions and 30 genes.
The model file names no subsystems; reactions are grouped by the subsystem or pathway that their identifiers have in BiGG, VMH, KEGG or MetaCyc, so a group may be only a fragment of its pathway.

1. Acetylornithine deacetylase, EC 3.5.1.14, 3.5.1.16
   N2-Acetyl-L-ornithine + H2O → Acetate + Ornithine  (cytosol)
   Genes: k141_87_118 or k141_87_51

2. Ornithine carbamoyltransferase, EC 2.1.3.3
   Carbamoyl phosphate + Ornithine ⇌ L-Citrulline + H+ + Phosphate  (cytosol)
   Genes: k141_131_9 or k141_84_120

3. Argininosuccinate synthase, EC 6.3.4.5
   L-Aspartate + ATP + L-Citrulline → AMP + N(omega)-(L-Arginino)succinate + H+ + Diphosphate  (cytosol)
   Genes: k141_123_238 or k141_87_116

4. Argininosuccinate lyase, EC 4.3.2.1
   N(omega)-(L-Arginino)succinate ⇌ L-Arginine + Fumarate  (cytosol)
   Genes: k141_123_238

5. Arginine decarboxylase, EC 4.1.1.19
   L-Arginine + H+ → Agmatine + CO2  (cytosol)
   Genes: k141_46_45 or k141_51_57

6. Agmatinase, EC 3.5.3.11
   Agmatine + H2O → Putrescine + Urea  (cytosol)
   Genes: k141_51_55

7. Putrescine Transaminase, EC 2.6.1.29, 2.6.1.82
   2-Oxoglutarate + Putrescine → 4-Aminobutanal + L-Glutamate  (cytosol)
   Genes: k141_123_269

8. Aminobutyraldehyde dehydrogenase, EC 1.2.1.-, 1.2.1.19, 1.2.1.3
   4-Aminobutanal + H2O + Nicotinamide adenine dinucleotide → 4-Aminobutanoate + 2 H+ + Nicotinamide adenine dinucleotide - reduced  (cytosol)
   Genes: k141_87_45

9. 4-aminobutyrate transaminase, EC 2.6.1.19
   4-Aminobutanoate + 2-Oxoglutarate → L-Glutamate + Succinic semialdehyde  (cytosol)
   Genes: k141_123_269 or k141_123_306 or k141_87_120

10. N-acetylglutamate synthase, EC 2.3.1.1
   Acetyl-CoA + L-Glutamate → N-Acetyl-L-glutamate + Coenzyme A + H+  (cytosol)
   Genes: k141_87_118

11. Acetylglutamate kinase, EC 2.7.2.8
   N-Acetyl-L-glutamate + ATP → N-Acetyl-L-glutamyl 5-phosphate + ADP  (cytosol)
   Genes: k141_87_119

12. N-acetyl-g-glutamyl-phosphate reductase, EC 1.2.1.38
   N-Acetyl-L-glutamate 5-semialdehyde + Nicotinamide adenine dinucleotide phosphate + Phosphate ⇌ N-Acetyl-L-glutamyl 5-phosphate + H+ + Nicotinamide adenine dinucleotide phosphate - reduced  (cytosol)
   Genes: k141_87_117

13. Acetylornithine transaminase, EC 2.6.1.11
   N2-Acetyl-L-ornithine + 2-Oxoglutarate ⇌ N-Acetyl-L-glutamate 5-semialdehyde + L-Glutamate  (cytosol)
   Genes: k141_105_145 or k141_123_306 or k141_87_120

14. Glutamate 5-kinase, EC 2.7.2.11
   ATP + L-Glutamate → ADP + L-Glutamate 5-phosphate  (cytosol)
   Genes: k141_123_523 or k141_123_526

15. Glutamate-5-semialdehyde dehydrogenase, EC 1.2.1.41
   L-Glutamate 5-phosphate + H+ + Nicotinamide adenine dinucleotide phosphate - reduced → L-Glutamate 5-semialdehyde + Nicotinamide adenine dinucleotide phosphate + Phosphate  (cytosol)
   Genes: k141_123_523

16. L-glutamate 5-semialdehyde dehydratase (spontaneous)
   L-Glutamate 5-semialdehyde → 1-Pyrroline-5-carboxylate + H2O + H+  (cytosol)
   Genes: none (spontaneous)

17. 1-pyrroline-5-carboxylate dehydrogenase, EC 1.2.1.88, 1.5.1.12
   1-Pyrroline-5-carboxylate + 2 H2O + Nicotinamide adenine dinucleotide → L-Glutamate + H+ + Nicotinamide adenine dinucleotide - reduced  (cytosol)
   Genes: k141_105_114

18. Ornithine transaminase, EC 2.6.1.13
   2-Oxoglutarate + Ornithine ⇌ L-Glutamate 5-semialdehyde + L-Glutamate  (cytosol)
   Genes: k141_105_145 or k141_87_120

19. Pyrroline-5-carboxylate reductase, EC 1.5.1.2
   1-Pyrroline-5-carboxylate + 2 H+ + Nicotinamide adenine dinucleotide phosphate - reduced → Nicotinamide adenine dinucleotide phosphate + L-Proline  (cytosol)
   Genes: k141_87_77

20. Pyrroline-5-carboxylate reductase(nadh), EC 1.5.1.2, 1.5.99.8
   1-Pyrroline-5-carboxylate + 2 H+ + Nicotinamide adenine dinucleotide - reduced → Nicotinamide adenine dinucleotide + L-Proline  (cytosol)
   Genes: k141_87_77

21. Glutamate 5 semialdehyde dehydrogenase, EC 1.2.1.41
   L-Glutamate 5-phosphate + H+ + Nicotinamide adenine dinucleotide - reduced → L-Glutamate 5-semialdehyde + Nicotinamide adenine dinucleotide + Phosphate  (cytosol)
   Genes: k141_123_523

22. Succinate-semialdehyde dehydrogenase (NAD), EC 1.2.1.16, 1.2.1.24
   H2O + Nicotinamide adenine dinucleotide + Succinic semialdehyde → 2 H+ + Nicotinamide adenine dinucleotide - reduced + Succinate  (cytosol)
   Genes: k141_111_110

23. Succinate-semialdehyde dehydrogenase (NADP), EC 1.2.1.16, 1.2.1.79
   H2O + Nicotinamide adenine dinucleotide phosphate + Succinic semialdehyde → 2 H+ + Nicotinamide adenine dinucleotide phosphate - reduced + Succinate  (cytosol)
   Genes: k141_111_110 or k141_87_45

24. Spermidine synthase, EC 2.5.1.16
   S-Adenosylmethioninamine + Putrescine → 5-Methylthioadenosine + H+ + Spermidine  (cytosol)
   Genes: k141_51_56

25. Methylthioadenosine nucleosidase, EC 3.2.2.16, 3.2.2.9
   5-Methylthioadenosine + H2O → 5-Methylthio-D-ribose + Adenine  (cytosol)
   Genes: k141_124_38

26. 5-methylthioribose kinase, EC 2.7.1.100
   5-Methylthio-D-ribose + ATP → 5-Methylthio-5-deoxy-D-ribose 1-phosphate + ADP + H+  (cytosol)

27. 5-methylthioribose-1-phosphate isomerase, EC 5.3.1.23
   5-Methylthio-5-deoxy-D-ribose 1-phosphate ⇌ 5-Methylthio-5-deoxy-D-ribulose 1-phosphate  (cytosol)

28. 5-Methylthio-5-deoxy-D-ribulose 1-phosphate dehydratase, EC 4.2.1.109
   5-Methylthio-5-deoxy-D-ribulose 1-phosphate → 2,3-diketo-5-methylthio-1-phosphopentane + H2O  (cytosol)
   Genes: k141_87_102

29. 2,3-diketo-5-methylthio-1-phosphopentane degradation reaction
   2,3-diketo-5-methylthio-1-phosphopentane + 3 H2O + 2 Nicotinamide adenine dinucleotide → 2-keto-4-methylthiobutyrate + Formate + 4 H+ + 2 Nicotinamide adenine dinucleotide - reduced + Phosphate  (cytosol)

30. L Arginine pyruvate transaminase, EC 2.6.1.84
   L-Arginine + Pyruvate ⇌ 2-Oxoarginine + L-Alanine  (cytosol)
   Genes: k141_111_112

31. Ornithine carbamoyltransferase  catabolic
   L-Citrulline + H+ + Phosphate → Carbamoyl phosphate + Ornithine  (cytosol)
   Genes: k141_131_9

32. Ornithine Decarboxylase, EC 4.1.1.17
   H+ + Ornithine → CO2 + Putrescine  (cytosol)
   Genes: k141_51_57

33. Adenosylmethionine decarboxylase, EC 4.1.1.50
   S-Adenosyl-L-methionine + H+ → S-Adenosylmethioninamine + CO2  (cytosol)

34. Aminopeptidase (pro-gly)
   H2O + L-Prolinylglycine → Glycine + L-Proline  (cytosol)
   Genes: k141_123_447

35. Carbamoyl-phosphate synthase (glutamine-hydrolysing), EC 6.3.5.5
   2 ATP + L-Glutamine + H2O + Bicarbonate → 2 ADP + Carbamoyl phosphate + L-Glutamate + 2 H+ + Phosphate  (cytosol)
   Genes: k141_84_120 or k141_87_192 or k141_87_193 or (k141_87_192 and k141_87_193)

36. L erythro 4 Hydroxyglutamate2 oxoglutarate aminotransferase, EC 2.6.1.23
   2-Oxoglutarate + L erythro 4 Hydroxyglutamate → 4 Hydroxy 2 oxoglutarate + L-Glutamate  (cytosol)
   Genes: k141_103_16 or k141_111_112 or k141_123_174

37. L hydroxyproline reductase  NAD, EC 1.5.1.12, 1.5.1.2
   L 1 Pyrroline 3 hydroxy 5 carboxylate + 2 H+ + Nicotinamide adenine dinucleotide - reduced → Trans 4 Hydroxy L proline + Nicotinamide adenine dinucleotide  (cytosol)
   Genes: k141_87_77

38. L hydroxyproline reductase  NADP, EC 1.5.1.12, 1.5.1.2
   L 1 Pyrroline 3 hydroxy 5 carboxylate + 2 H+ + Nicotinamide adenine dinucleotide phosphate - reduced ⇌ Trans 4 Hydroxy L proline + Nicotinamide adenine dinucleotide phosphate  (cytosol)
   Genes: k141_87_77

39. Trans-4-Hydroxy-L-proline:NAD+ 5-oxidoreductase Arginine and proline metabolism EC:1.5.1.2, EC 1.5.1.12
   Trans 4 Hydroxy L proline + Nicotinamide adenine dinucleotide ⇌ L 1 Pyrroline 3 hydroxy 5 carboxylate + 2 H+ + Nicotinamide adenine dinucleotide - reduced  (cytosol)
   Genes: k141_87_77

40. PY5CDHE
   L 1 Pyrroline 3 hydroxy 5 carboxylate + 2 H2O + Nicotinamide adenine dinucleotide phosphate → L erythro 4 Hydroxyglutamate + H+ + Nicotinamide adenine dinucleotide phosphate - reduced  (cytosol)

Subsystem: Arginine and proline metabolism